PHAs Metabolism in an organism or community that the file does not name
Subsystem of SRR9274875.asm1 (Gibbons-Lab/2021_microbiome_course_data), a genome-scale metabolic model of an organism or community that the file does not name. It holds 68 reactions and 2 genes.
The model file names no subsystems; reactions are grouped by the subsystem or pathway that their identifiers have in BiGG, VMH, KEGG or MetaCyc, so a group may be only a fragment of its pathway.

- 3-Oxodecanoyl-CoA + H+ + NADPH ⇌ (R)-Hydroxydecanoyl-CoA + NADP+ in the cytosol. 3R  3 Hydroxyacyl CoANADP oxidoreductase (EC 1.1.1.36), encoded by k141_14_162.
- (R)-Hydroxydecanoyl-CoA + H2O → 3 hydroxydecanoic acid + CoA + H+ in the cytosol. R hydroxy acyl CoA thioesterase  C100, encoded by k141_51_126.
- 3 hydroxydecanoic acid + ATP + CoA → (R)-Hydroxydecanoyl-CoA + AMP + Diphosphate in the cytosol. R 3 Hydroxyacid Acyl CoA Synthetase  C100, no gene assigned.
- 3-Oxododecanoyl-CoA + H+ + NADPH ⇌ (R)-3-Hydroxydodecanoyl-CoA + NADP+ in the cytosol. R  Hydroxyacyl CoANADP oxidoreductase, encoded by k141_14_162.
- (R)-3-Hydroxydodecanoyl-CoA + H2O → 3 Hydroxydodecanoic acid + CoA + H+ in the cytosol. R hydroxy acyl CoA thioesterase  C120, encoded by k141_51_126.
- 3 Hydroxydodecanoic acid + ATP + CoA → (R)-3-Hydroxydodecanoyl-CoA + AMP + Diphosphate in the cytosol. R 3 Hydroxyacid Acyl CoA Synthetase  C120, no gene assigned.
- 3 oxo 5Z dodedecenyl CoA + H+ + NADPH ⇌ (R)-Hydroxydodecanoyl-5-en-CoA + NADP+ in the cytosol. R  Hydroxyacyl CoANADP oxidoreductase, encoded by k141_14_162.
- (R)-Hydroxydodecanoyl-5-en-CoA + H2O → 3 Hydroxydodecanoic 5 en acid + CoA + H+ in the cytosol. R hydroxy acyl CoA thioesterase  C121, encoded by k141_51_126.
- 3 Hydroxydodecanoic 5 en acid + ATP + CoA → (R)-Hydroxydodecanoyl-5-en-CoA + AMP + Diphosphate in the cytosol. R 3 Hydroxyacid Acyl CoA Synthetase  C121, no gene assigned.
- 3 oxo 6Z dodedecenyl CoA + H+ + NADPH ⇌ 3 hydroxy 6Z dodedecenyl CoA + NADP+ in the cytosol. R  Hydroxyacyl CoANADP oxidoreductase, encoded by k141_14_162.
- 3 hydroxy 6Z dodedecenyl CoA + H2O → 3 Hydroxydodecanoic 6 en acid + CoA + H+ in the cytosol. R hydroxy acyl CoA thioesterase  C121d6, encoded by k141_51_126.
- 3 Hydroxydodecanoic 6 en acid + ATP + CoA → 3 hydroxy 6Z dodedecenyl CoA + AMP + Diphosphate in the cytosol. R 3 Hydroxyacid Acyl CoA Synthetase  C121d6, no gene assigned.
- 3-Oxotetradecanoyl-CoA + H+ + NADPH ⇌ (R)-3-hydroxytetradecanoyl-coa + NADP+ in the cytosol. 3R  3 Hydroxyacyl CoANADP oxidoreductase (EC 1.1.1.36), encoded by k141_14_162.
- (R)-3-hydroxytetradecanoyl-coa + H2O → 3 Hydroxytetradecanoic acid + CoA + H+ in the cytosol. R hydroxy acyl CoA thioesterase  C140, encoded by k141_51_126.
- 3 Hydroxytetradecanoic acid + ATP + CoA → (R)-3-hydroxytetradecanoyl-coa + AMP + Diphosphate in the cytosol. R 3 Hydroxyacid Acyl CoA Synthetase  C140, no gene assigned.
- 3 oxo 5Z tetradecenyl CoA + H+ + NADPH ⇌ 3 hydroxy 5Z tetradecenyl CoA + NADP+ in the cytosol. R  Hydroxyacyl CoANADP oxidoreductase, encoded by k141_14_162.
- 3 hydroxy 5Z tetradecenyl CoA + H2O → 3 hydroxy 5Z tetradecenic acid + CoA + H+ in the cytosol. R hydroxy acyl CoA thioesterase  C141, encoded by k141_51_126.
- 3 hydroxy 5Z tetradecenic acid + ATP + CoA → 3 hydroxy 5Z tetradecenyl CoA + AMP + Diphosphate in the cytosol. R 3 Hydroxyacid Acyl CoA Synthetase  C141, no gene assigned.
- 3 oxo 7Z tetradecenyl CoA + H+ + NADPH ⇌ (R)-3-hydroxy-cis-myristol-7-eoyl-CoA + NADP+ in the cytosol. R  Hydroxyacyl CoANADP oxidoreductase, encoded by k141_14_162.
- (R)-3-hydroxy-cis-myristol-7-eoyl-CoA + H2O → 3 hydroxy cis myristol 7 en + CoA + H+ in the cytosol. R hydroxy acyl CoA thioesterase  C141, encoded by k141_51_126.
- 3 hydroxy cis myristol 7 en + ATP + CoA → (R)-3-hydroxy-cis-myristol-7-eoyl-CoA + AMP + Diphosphate in the cytosol. R 3 Hydroxyacid Acyl CoA Synthetase  C141, no gene assigned.
- 3 oxo 5Z 8Z tetradec dienyl CoA + H+ + NADPH ⇌ 3 hydroxy 5Z 8Z tetradecedienyl CoA + NADP+ in the cytosol. R  Hydroxyacyl CoANADP oxidoreductase, encoded by k141_14_162.
- 3 hydroxy 5Z 8Z tetradecedienyl CoA + H2O → 3 hydroxy 5Z 8Z tetradecedienic acid + CoA + H+ in the cytosol. R hydroxy acyl CoA thioesterase  C142, encoded by k141_51_126.
- 3 hydroxy 5Z 8Z tetradecedienic acid + ATP + CoA → 3 hydroxy 5Z 8Z tetradecedienyl CoA + AMP + Diphosphate in the cytosol. R 3 Hydroxyacid Acyl CoA Synthetase  C142, no gene assigned.
- 3-Oxohexanoyl-CoA + H+ + NADPH ⇌ (R)-Hydroxyhexanoyl-CoA + NADP+ in the cytosol. 3R  3 Hydroxyacyl CoANADP oxidoreductase (EC 1.1.1.36), encoded by k141_14_162.
- (R)-Hydroxyhexanoyl-CoA + H2O → 3 hydroxyhexanoic acid + CoA + H+ in the cytosol. R hydroxy acyl CoA thioesterase  C60, encoded by k141_51_126.
- 3 hydroxyhexanoic acid + ATP + CoA → (R)-Hydroxyhexanoyl-CoA + AMP + Diphosphate in the cytosol. R 3 Hydroxyacid Acyl CoA Synthetase  C60, no gene assigned.
- 3 oxoheptanoyl CoA + H+ + NADPH ⇌ 3 Hydroxyheptanoyl CoA + NADP+ in the cytosol. 3R  3 Hydroxyacyl CoANADP oxidoreductase, encoded by k141_14_162.
- 3 Hydroxyheptanoyl CoA + H2O → 3 hydroxyheptanoic acid + CoA + H+ in the cytosol. R hydroxy acyl CoA thioesterase  C70, encoded by k141_51_126.
- 3 hydroxyheptanoic acid + ATP + CoA → 3 Hydroxyheptanoyl CoA + AMP + Diphosphate in the cytosol. R 3 Hydroxyacid Acyl CoA Synthetase  C70, no gene assigned.
- 3-Oxooctanoyl-CoA + H+ + NADPH ⇌ (R)-Hydroxyoctanoyl-CoA + NADP+ in the cytosol. 3R  3 Hydroxyacyl CoANADP oxidoreductase (EC 1.1.1.36), encoded by k141_14_162.
- (R)-Hydroxyoctanoyl-CoA + H2O → 3 hydroxyoctanoic acid + CoA + H+ in the cytosol. R hydroxy acyl CoA thioesterase  C80, encoded by k141_51_126.
- 3 Oxononanoyl CoA + H+ + NADPH ⇌ 3 Hydroxynonanoyl CoA + NADP+ in the cytosol. 3R  3 Hydroxyacyl CoANADP oxidoreductase, encoded by k141_14_162.
- 3 Hydroxynonanoyl CoA + H2O → 3 hydroxynonanoic acid + CoA + H+ in the cytosol. R hydroxy acyl CoA thioesterase  C90, encoded by k141_51_126.
- 3 hydroxynonanoic acid + ATP + CoA → 3 Hydroxynonanoyl CoA + AMP + Diphosphate in the cytosol. R 3 Hydroxyacid Acyl CoA Synthetase  C90, no gene assigned.
- 3 Oxophenyldecanoyl CoA + H+ + NADPH ⇌ 3 Hydroxyphenyldecanoyl CoA + NADP+ in the cytosol. R  Hydroxyacyl CoANADP oxidoreductase, encoded by k141_14_162.
- 3 Hydroxyphenyldecanoyl CoA + H2O → 3 Hydroxy 10 phenyldecanoic acid + CoA + H+ in the cytosol. R hydroxy phenyl acyl CoA thioesterase  Phenyl C100, encoded by k141_51_126.
- 3 Hydroxy 10 phenyldecanoic acid + ATP + CoA → 3 Hydroxyphenyldecanoyl CoA + AMP + Diphosphate in the cytosol. R 3 Hydroxyacid Acyl CoA Synthetase  Phenyl C100, no gene assigned.
- 3 Oxophenylbutanoyl CoA + H+ + NADPH ⇌ 3 Hydroxyphenylbutanoyl CoA + NADP+ in the cytosol. R  Hydroxyacyl CoANADP oxidoreductase, encoded by k141_14_162.
- 3 Hydroxyphenylbutanoyl CoA + H2O → 3 Hydroxyphenylbutanoic acid + CoA + H+ in the cytosol. R hydroxy phenyl acyl CoA thioesterase  Phenyl C40, encoded by k141_51_126.
- 3 Hydroxyphenylbutanoic acid + ATP + CoA → 3 Hydroxyphenylbutanoyl CoA + AMP + Diphosphate in the cytosol. R 3 Hydroxyacid Acyl CoA Synthetase  Phenyl C40, no gene assigned.
- 3 Oxophenylpentanoyl CoA + H+ + NADPH ⇌ 3 Hydroxyphenylpentanoyl CoA + NADP+ in the cytosol. R  Hydroxyacyl CoANADP oxidoreductase, encoded by k141_14_162.
- 3 Hydroxyphenylpentanoyl CoA + H2O → 3 Hydroxy 5 phenylpentanoic acic + CoA + H+ in the cytosol. R hydroxy phenyl acyl CoA thioesterase  Phenyl C50, encoded by k141_51_126.
- 3 Hydroxy 5 phenylpentanoic acic + ATP + CoA → 3 Hydroxyphenylpentanoyl CoA + AMP + Diphosphate in the cytosol. R 3 Hydroxyacid Acyl CoA Synthetase  Phenyl C50, no gene assigned.
- 3 Oxophenylhexanoyl CoA + H+ + NADPH ⇌ 3 Hydroxyphenylhexanoyl CoA + NADP+ in the cytosol. R  Hydroxyacyl CoANADP oxidoreductase, encoded by k141_14_162.
- 3 Hydroxyphenylhexanoyl CoA + H2O → 3 Hydroxy 6 phenylhexanoic acid + CoA + H+ in the cytosol. R hydroxy phenyl acyl CoA thioesterase  Phenyl C60, encoded by k141_51_126.
- 3 Hydroxy 6 phenylhexanoic acid + ATP + CoA → 3 Hydroxyphenylhexanoyl CoA + AMP + Diphosphate in the cytosol. R 3 Hydroxyacid Acyl CoA Synthetase  Phenyl C60, no gene assigned.
- 3 Oxophenylheptanoyl CoA + H+ + NADPH ⇌ 3 Hydroxyphenylheptanoyl CoA + NADP+ in the cytosol. R  Hydroxyacyl CoANADP oxidoreductase, encoded by k141_14_162.
- 3 Hydroxyphenylheptanoyl CoA + H2O → 3 Hydroxy 7 phenylheptanoic acid + CoA + H+ in the cytosol. R hydroxy phenyl acyl CoA thioesterase  Phenyl C70, encoded by k141_51_126.
- 3 Hydroxy 7 phenylheptanoic acid + ATP + CoA → 3 Hydroxyphenylheptanoyl CoA + AMP + Diphosphate in the cytosol. R 3 Hydroxyacid Acyl CoA Synthetase  Phenyl C70, no gene assigned.
- 3 Oxophenyloctanoyl CoA + H+ + NADPH ⇌ 3 Hydroxyphenyloctanoyl CoA + NADP+ in the cytosol. R  Hydroxyacyl CoANADP oxidoreductase, encoded by k141_14_162.
- 3 Hydroxyphenyloctanoyl CoA + H2O → 3 Hydroxy 8 phenyloctanoic acid + CoA + H+ in the cytosol. R hydroxy phenyl acyl CoA thioesterase  Phenyl C80, encoded by k141_51_126.
- 3 Hydroxy 8 phenyloctanoic acid + ATP + CoA → 3 Hydroxyphenyloctanoyl CoA + AMP + Diphosphate in the cytosol. R 3 Hydroxyacid Acyl CoA Synthetase  Phenyl C80, no gene assigned.
- 3 Oxophenylnonanoyl CoA + H+ + NADPH ⇌ 3 Hydroxyphenylnonanoyl CoA + NADP+ in the cytosol. R  Hydroxyacyl CoANADP oxidoreductase, encoded by k141_14_162.
- 3 Hydroxyphenylnonanoyl CoA + H2O → 3 Hydroxy 9 phenylnonanoic acid + CoA + H+ in the cytosol. R hydroxy phenyl acyl CoA thioesterase  Phenyl C90, encoded by k141_51_126.
- 3 Hydroxy 9 phenylnonanoic acid + ATP + CoA → 3 Hydroxyphenylnonanoyl CoA + AMP + Diphosphate in the cytosol. R 3 Hydroxyacid Acyl CoA Synthetase  Phenyl C90, no gene assigned.
- 3 Oxo 6 acetylthiohexanoyl CoA + H+ + NADPH ⇌ 3 Hydroxy 6 acetylthiohexanoyl CoA + NADP+ in the cytosol. R  Hydroxyacyl CoANADP oxidoreductase, encoded by k141_14_162.
- 3 Hydroxy 6 acetylthiohexanoyl CoA + H2O → 3 Hydroxy 6acetylthiohexanoic acid + CoA + H+ in the cytosol. R hydroxy acetylthio acyl CoA thioesterase  Acetylthio C60, encoded by k141_51_126.
- 3 Hydroxy 6acetylthiohexanoic acid + ATP + CoA → 3 Hydroxy 6 acetylthiohexanoyl CoA + AMP + Diphosphate in the cytosol. R 3 Hydroxyacid Acyl CoA Synthetase  Acetylthio C60, no gene assigned.
- 3 Hydroxy 4Z decenic acid + ATP + CoA → 3 Hydroxy 4Z decenoyl CoA + AMP + Diphosphate in the cytosol. R 3 Hydroxyacid Acyl CoA Synthetase  C101, no gene assigned.
- 3 Hydroxy 4Z decenoyl CoA ⇌ 2 trans 4 cis decadienoyl CoA + H2O in the cytosol. 3 hydroxyacyl Coa dehydratase   R  3 hydroxy  4Z  decenyl CoA, no gene assigned.
- 3 Hydroxy 4Z decenoyl CoA + H2O → 3 Hydroxy 4Z decenic acid + CoA + H+ in the cytosol. R hydroxy phenyl acyl CoA thioesterase  C101, encoded by k141_51_126.
- 3 Hydroxyhexadecanoic acid + ATP + CoA → 3 Hydroxyhexadecanoyl CoA + AMP + Diphosphate in the cytosol. R 3 Hydroxyacid Acyl CoA Synthetase  C160, no gene assigned.
- 3 Hydroxyhexadecanoyl CoA + H2O → 3 Hydroxyhexadecanoic acid + CoA + H+ in the cytosol. R hydroxy acyl CoA thioesterase  C160, encoded by k141_51_126.
- 3 Hydroxypentanoic acid + ATP + CoA → 3 Hydroxpypentoyl CoA + AMP + Diphosphate in the cytosol. R 3 Hydroxyacid Acyl CoA Synthetase  C50, no gene assigned.
- 3 Hydroxpypentoyl CoA + H2O → 3 Hydroxypentanoic acid + CoA + H+ in the cytosol. R hydroxy acyl CoA thioesterase  C50, encoded by k141_51_126.
- 3 Hydroxy 4 acetylthiobutanoic acid + ATP + CoA → 3 Hydroxy 4 acetylthiobutanyl CoA + AMP + Diphosphate in the cytosol. R 3 Hydroxyacid Acyl CoA Synthetase  Acetylthio C40, no gene assigned.
- 3 Hydroxy 4 acetylthiobutanyl CoA + H2O → 3 Hydroxy 4 acetylthiobutanoic acid + CoA + H+ in the cytosol. R hydroxy acetylthio acyl CoA thioesterase  Acetylthio C40, encoded by k141_51_126.

Genes: k141_51_126, k141_14_162